A KEGG organism pathway
Organism: Thermaerobacter composti (Prokaryotes > Bacteria > Clostridia > Thermaerobacter)
The steps and any description are KEGG's general ones. This genome's genes are matched to them by orthology.
Only part of this genome's gene assignments is listed here. (part 2 of 6)

Reaction sequence 10:
3. alpha-D-Glucosamine 1-phosphate <=> N-Acetyl-alpha-D-glucosamine 1-phosphate. Acetyl-CoA + alpha-D-Glucosamine 1-phosphate <=> CoA + N-Acetyl-alpha-D-glucosamine 1-phosphate (R05332, EC 2.3.1.157). Catalysed by bifunctional UDP-N-acetylglucosamine pyrophosphorylase / glucosamine-1-phosphate N-acetyltransferase: glmU (Q5761_00245).
4. N-Acetyl-alpha-D-glucosamine 1-phosphate <=> UDP-N-acetyl-alpha-D-glucosamine. UTP + N-Acetyl-alpha-D-glucosamine 1-phosphate <=> Diphosphate + UDP-N-acetyl-alpha-D-glucosamine (R00416, EC 2.7.7.23). Catalysed by bifunctional UDP-N-acetylglucosamine pyrophosphorylase / glucosamine-1-phosphate N-acetyltransferase: glmU.
5. UDP-N-acetyl-alpha-D-glucosamine <=> UDP-N-acetyl-3-(1-carboxyvinyl)-D-glucosamine. Phosphoenolpyruvate + UDP-N-acetyl-alpha-D-glucosamine <=> UDP-N-acetyl-3-(1-carboxyvinyl)-D-glucosamine + Orthophosphate (R00660, EC 2.5.1.7). Catalysed by UDP-N-acetylglucosamine 1-carboxyvinyltransferase: murA (Q5761_00690).
6. UDP-N-acetyl-3-(1-carboxyvinyl)-D-glucosamine <=> UDP-N-acetylmuramate. UDP-N-acetylmuramate + NAD+ <=> UDP-N-acetyl-3-(1-carboxyvinyl)-D-glucosamine + NADH + H+ (R03191, EC 1.3.1.98). Catalysed by UDP-N-acetylmuramate dehydrogenase: murB (Q5761_04280). Alternatively: UDP-N-acetylmuramate + NADP+ <=> UDP-N-acetyl-3-(1-carboxyvinyl)-D-glucosamine + NADPH + H+ (R03192, EC 1.3.1.98). Catalysed by UDP-N-acetylmuramate dehydrogenase: murB.

Reaction sequence 11 (genes listed for only part of it):
1. Oxaloacetate + Propanoyl-CoA <=> 2-Methylcitrate. 2-Methylcitrate + CoA <=> Propanoyl-CoA + Oxaloacetate + H2O (R00931, EC 2.3.3.5). Catalysed by 2-methylcitrate synthase: Q5761_06700.
2. 2-Methylcitrate <=> 2-Methyl-trans-aconitate. Reaction R11263.
3. 2-Methyl-trans-aconitate <=> (Z)-But-2-ene-1,2,3-tricarboxylate. Reaction R11264.
* Alternative to steps 2-3: 2-Methylcitrate <=> (Z)-But-2-ene-1,2,3-tricarboxylate. 2-Methylcitrate <=> (Z)-But-2-ene-1,2,3-tricarboxylate + H2O (R04424, EC 4.2.1.79). Catalysed by 2-methylcitrate dehydratase: Q5761_10190.
4. (Z)-But-2-ene-1,2,3-tricarboxylate <=> (2S,3R)-3-Hydroxybutane-1,2,3-tricarboxylate. (2S,3R)-3-Hydroxybutane-1,2,3-tricarboxylate <=> (Z)-But-2-ene-1,2,3-tricarboxylate + H2O (R04425, EC 4.2.1.99). Catalysed by aconitate hydratase A / 2-methylisocitrate dehydratase: Q5761_08510.
5. (2S,3R)-3-Hydroxybutane-1,2,3-tricarboxylate <=> Succinate. (2S,3R)-3-Hydroxybutane-1,2,3-tricarboxylate <=> Pyruvate + Succinate (R00409, EC 4.1.3.30). Catalysed by isocitrate/methylisocitrate lyase: aceA (Q5761_09080); methylisocitrate lyase: prpB (Q5761_10185).
6. Succinate <=> Fumarate. Reaction R02164 (sdhA, Q5761_00395, sdhC), as in step 8 of reaction sequence 3.
7. Fumarate <=> (S)-Malate. Reaction R01082 (Q5761_08370), as in step 9 of reaction sequence 3.
8. (S)-Malate <=> Oxaloacetate. Reaction R00342 (mdh), as in step 10 of reaction sequence 3.

Reaction sequence 12:
1. Acetyl-CoA + Oxaloacetate <=> Citrate. Reaction R00351 (mmgD, Q5761_06700), as in step 1 of reaction sequence 3.
2. Citrate <=> cis-Aconitate. Reaction R01325 (Q5761_08510), as in step 2 of reaction sequence 3.
3. cis-Aconitate <=> Isocitrate. Reaction R01900 (Q5761_08510), as in step 2 of reaction sequence 3.
4. Isocitrate <=> Glyoxylate. Isocitrate <=> Succinate + Glyoxylate (R00479, EC 4.1.3.1). Catalysed by isocitrate/methylisocitrate lyase: aceA.
5. Acetyl-CoA + Glyoxylate <=> (S)-Malate. (S)-Malate + CoA <=> Acetyl-CoA + H2O + Glyoxylate (R00472, EC 2.3.3.9). Catalysed by malate synthase: aceB (Q5761_07115).
6. (S)-Malate <=> Oxaloacetate. Reaction R00342 (mdh), as in step 10 of reaction sequence 3.

Reaction sequence 13:
1. L-Aspartate <=> 4-Phospho-L-aspartate. Reaction R00480 (Q5761_01740, dapG), as in step 1 of reaction sequence 7.
2. 4-Phospho-L-aspartate <=> L-Aspartate 4-semialdehyde. Reaction R02291 (Q5761_05085), as in step 2 of reaction sequence 7.
3. L-Aspartate 4-semialdehyde <=> L-Homoserine. L-Homoserine + NAD+ <=> L-Aspartate 4-semialdehyde + NADH + H+ (R01773, EC 1.1.1.3). Catalysed by homoserine dehydrogenase: Q5761_06595. Alternatively: L-Homoserine + NADP+ <=> L-Aspartate 4-semialdehyde + NADPH + H+ (R01775, EC 1.1.1.3). Catalysed by homoserine dehydrogenase: Q5761_06595.
4. L-Homoserine <=> O-Phospho-L-homoserine. ATP + L-Homoserine <=> ADP + O-Phospho-L-homoserine (R01771, EC 2.7.1.39). Catalysed by homoserine kinase: thrB (Q5761_08975).
5. O-Phospho-L-homoserine <=> L-Threonine. O-Phospho-L-homoserine + H2O <=> L-Threonine + Orthophosphate (R01466, EC 4.2.3.1). Catalysed by threonine synthase: thrC (Q5761_08980).

Reaction sequence 14:
1. L-Glutamate <=> N-Acetyl-L-glutamate. Acetyl-CoA + L-Glutamate <=> CoA + N-Acetyl-L-glutamate (R00259, EC 2.3.1.1). Catalysed by glutamate N-acetyltransferase / amino-acid N-acetyltransferase: Q5761_02495.
2. N-Acetyl-L-glutamate <=> N-Acetyl-L-glutamate 5-phosphate. ATP + N-Acetyl-L-glutamate <=> ADP + N-Acetyl-L-glutamate 5-phosphate (R02649, EC 2.7.2.8). Catalysed by acetylglutamate kinase: argB (Q5761_02500).
3. N-Acetyl-L-glutamate 5-phosphate <=> N-Acetyl-L-glutamate 5-semialdehyde. N-Acetyl-L-glutamate 5-semialdehyde + Orthophosphate + NADP+ <=> N-Acetyl-L-glutamate 5-phosphate + NADPH + H+ (R03443, EC 1.2.1.38). Catalysed by N-acetyl-gamma-glutamyl-phosphate reductase: argC (Q5761_02490).
4. N-Acetyl-L-glutamate 5-semialdehyde <=> N-Acetylornithine. N-Acetylornithine + 2-Oxoglutarate <=> N-Acetyl-L-glutamate 5-semialdehyde + L-Glutamate (R02283, EC 2.6.1.11). Catalysed by acetylornithine/N-succinyldiaminopimelate aminotransferase: Q5761_02505.
5. N-Acetylornithine <=> L-Ornithine. N-Acetylornithine + L-Glutamate <=> L-Ornithine + N-Acetyl-L-glutamate (R02282, EC 2.3.1.35). Catalysed by glutamate N-acetyltransferase / amino-acid N-acetyltransferase: Q5761_02495.

Reaction sequence 15:
1. IMP <=> Xanthosine 5'-phosphate. IMP + NAD+ + H2O <=> Xanthosine 5'-phosphate + NADH + H+ (R01130, EC 1.1.1.205). Catalysed by IMP dehydrogenase: guaB (Q5761_01210).
2. Xanthosine 5'-phosphate <=> GMP. ATP + Xanthosine 5'-phosphate + Ammonia <=> AMP + Diphosphate + GMP (R01230, EC 6.3.5.2). Catalysed by GMP synthase (glutamine-hydrolysing): guaA (Q5761_01250). Alternatively: ATP + Xanthosine 5'-phosphate + L-Glutamine + H2O <=> AMP + Diphosphate + GMP + L-Glutamate (R01231, EC 6.3.5.2). Catalysed by GMP synthase (glutamine-hydrolysing): guaA.
3. GMP <=> GDP. ATP + GMP <=> ADP + GDP (R00332, EC 2.7.4.8). Catalysed by guanylate kinase: gmk (Q5761_04500).
4. GDP <=> GTP. ATP + GDP <=> ADP + GTP (R00330, EC 2.7.4.6). Catalysed by nucleoside-diphosphate kinase: ndk.

Reaction sequence 16:
1. UMP <=> UDP. ATP + UMP <=> ADP + UDP (R00158, EC 2.7.4.22). Catalysed by uridylate kinase: pyrH (Q5761_04935).
2. UDP <=> UTP. ATP + UDP <=> ADP + UTP (R00156, EC 2.7.4.6). Catalysed by nucleoside-diphosphate kinase: ndk.
3. UTP <=> CTP. ATP + UTP + Ammonia <=> ADP + Orthophosphate + CTP (R00571, EC 6.3.4.2). Catalysed by CTP synthase: Q5761_12175. Alternatively: ATP + UTP + L-Glutamine + H2O <=> ADP + Orthophosphate + CTP + L-Glutamate (R00573, EC 6.3.4.2). Catalysed by CTP synthase: Q5761_12175.
4. CTP <=> CDP. ATP + CDP <=> ADP + CTP (R00570, EC 2.7.4.6). Catalysed by nucleoside-diphosphate kinase: ndk.

Reaction sequence 17:
1. L-Valine <=> 3-Methyl-2-oxobutanoic acid. Reaction R01214 (ilvE), as in step 5 of reaction sequence 4.
2. 3-Methyl-2-oxobutanoic acid <=> 2-Dehydropantoate. 5,10-Methylenetetrahydrofolate + 3-Methyl-2-oxobutanoic acid + H2O <=> Tetrahydrofolate + 2-Dehydropantoate (R01226, EC 2.1.2.11). Catalysed by 3-methyl-2-oxobutanoate hydroxymethyltransferase: panB (Q5761_01675).
3. 2-Dehydropantoate <=> (R)-Pantoate. (R)-Pantoate + NADP+ <=> 2-Dehydropantoate + NADPH + H+ (R02472, EC 1.1.1.169). Catalysed by 2-dehydropantoate 2-reductase: Q5761_05465, Q5761_06880.
4. New starting compound: L-Aspartate <=> beta-Alanine. L-Aspartate <=> beta-Alanine + CO2 (R00489, EC 4.1.1.11). Catalysed by aspartate 1-decarboxylase: Q5761_03665.
5. (R)-Pantoate + beta-Alanine <=> Pantothenate. ATP + (R)-Pantoate + beta-Alanine <=> AMP + Diphosphate + Pantothenate (R02473, EC 6.3.2.1). Catalysed by pantoate--beta-alanine ligase: panC (Q5761_01680).

Reaction sequence 18:
1. Pantothenate <=> D-4'-Phosphopantothenate. ATP + Pantothenate <=> ADP + D-4'-Phosphopantothenate (R03018, EC 2.7.1.33). Catalysed by type III pantothenate kinase: Q5761_00520.
2. D-4'-Phosphopantothenate <=> (R)-4'-Phosphopantothenoyl-L-cysteine. CTP + D-4'-Phosphopantothenate + L-Cysteine <=> CMP + Diphosphate + (R)-4'-Phosphopantothenoyl-L-cysteine (R04231, EC 6.3.2.5). Catalysed by phosphopantothenoylcysteine decarboxylase / phosphopantothenate---cysteine ligase: coaBC (Q5761_04510).
3. (R)-4'-Phosphopantothenoyl-L-cysteine <=> Pantetheine 4'-phosphate. (R)-4'-Phosphopantothenoyl-L-cysteine <=> Pantetheine 4'-phosphate + CO2 (R03269, EC 4.1.1.36). Catalysed by phosphopantothenoylcysteine decarboxylase / phosphopantothenate---cysteine ligase: coaBC.
4. Pantetheine 4'-phosphate <=> Dephospho-CoA. ATP + Pantetheine 4'-phosphate <=> Diphosphate + Dephospho-CoA (R03035, EC 2.7.7.3). Catalysed by pantetheine-phosphate adenylyltransferase: coaD (Q5761_04605).
5. Dephospho-CoA <=> CoA. ATP + Dephospho-CoA <=> ADP + CoA (R00130, EC 2.7.1.24). Catalysed by dephospho-CoA kinase: coaE (Q5761_01980).

Reaction sequence 19:
1. IMP <=> N6-(1,2-Dicarboxyethyl)-AMP. GTP + IMP + L-Aspartate <=> GDP + Orthophosphate + N6-(1,2-Dicarboxyethyl)-AMP (R01135, EC 6.3.4.4). Catalysed by adenylosuccinate synthase: Q5761_12245.
2. N6-(1,2-Dicarboxyethyl)-AMP <=> AMP. N6-(1,2-Dicarboxyethyl)-AMP <=> Fumarate + AMP (R01083, EC 4.3.2.2). Catalysed by adenylosuccinate lyase: purB (Q5761_07315).
3. AMP <=> ADP. ATP + AMP <=> 2 ADP (R00127, EC 2.7.4.3). Catalysed by adenylate kinase: Q5761_11840.
4. ADP <=> ATP. ATP + NDP <=> ADP + Nucleoside triphosphate (R00331, EC 2.7.4.6). Catalysed by nucleoside-diphosphate kinase: ndk.

Reaction sequence 20:
1. L-Arginine <=> Agmatine. L-Arginine <=> Agmatine + CO2 (R00566, EC 4.1.1.19). Catalysed by arginine decarboxylase: Q5761_06860, Q5761_12195.
2. Agmatine <=> Putrescine. Agmatine + H2O <=> Putrescine + Urea (R01157, EC 3.5.3.11). Catalysed by agmatinase: speB (Q5761_12185).
3. New starting compound: S-Adenosyl-L-methionine <=> S-Adenosylmethioninamine. S-Adenosyl-L-methionine + H+ <=> S-Adenosylmethioninamine + CO2 (R00178, EC 4.1.1.50). Catalysed by S-adenosylmethionine decarboxylase: speD (Q5761_05415).
4. S-Adenosylmethioninamine + Putrescine <=> Spermidine. S-Adenosylmethioninamine + Putrescine <=> 5'-Methylthioadenosine + Spermidine (R01920, EC 2.5.1.16). Catalysed by spermidine synthase: speE (Q5761_11540), speE (Q5761_12190).

Reaction sequence 21:
1. Glycine + Lipoylprotein <=> [Protein]-S8-aminomethyldihydrolipoyllysine + CO2 (R03425, EC 1.4.4.2). Catalysed by glycine cleavage system P protein (glycine dehydrogenase) subunit 1: gcvPA (Q5761_05875); glycine cleavage system P protein (glycine dehydrogenase) subunit 2: gcvPB (Q5761_05870).
2. [Protein]-S8-aminomethyldihydrolipoyllysine + Tetrahydrofolate <=> Dihydrolipoylprotein + 5,10-Methylenetetrahydrofolate + Ammonia (R04125, EC 2.1.2.10). Catalysed by glycine cleavage system T protein (aminomethyltransferase): gcvT (Q5761_05885).
3. Dihydrolipoylprotein <=> Lipoylprotein. Dihydrolipoylprotein + NAD+ <=> Lipoylprotein + NADH + H+ (R03815, EC 1.8.1.4). Catalysed by dihydrolipoyl dehydrogenase: lpdA, Q5761_09280.
4. From the substrate of step 2: Glycine + Tetrahydrofolate <=> Ammonia + 5,10-Methylenetetrahydrofolate. Glycine + Tetrahydrofolate + NAD+ <=> 5,10-Methylenetetrahydrofolate + Ammonia + CO2 + NADH + H+ (R01221, EC 1.4.1.27). Catalysed by glycine cleavage system P protein (glycine dehydrogenase) subunit 1: gcvPA; glycine cleavage system P protein (glycine dehydrogenase) subunit 2: gcvPB; dihydrolipoyl dehydrogenase: lpdA, Q5761_09280; glycine cleavage system T protein (aminomethyltransferase): gcvT; glycine cleavage system H protein: gcvH (Q5761_05880).

Reaction sequence 22:
1. 3-Methyl-2-oxobutanoic acid + Acetyl-CoA <=> alpha-Isopropylmalate. alpha-Isopropylmalate + CoA <=> Acetyl-CoA + 3-Methyl-2-oxobutanoic acid + H2O (R01213, EC 2.3.3.13). Catalysed by 2-isopropylmalate synthase: cimA (Q5761_07335), Q5761_09095.
2. alpha-Isopropylmalate => (2R,3S)-3-Isopropylmalate. alpha-Isopropylmalate <=> 2-Isopropylmaleate + H2O (R03968, EC 4.2.1.33). Catalysed by 3-isopropylmalate/(R)-2-methylmalate dehydratase large subunit: leuC (Q5761_09100); 3-isopropylmalate/(R)-2-methylmalate dehydratase small subunit: leuD (Q5761_09105). Then: (2R,3S)-3-Isopropylmalate <=> 2-Isopropylmaleate + H2O (R04001, EC 4.2.1.33). Catalysed by 3-isopropylmalate/(R)-2-methylmalate dehydratase large subunit: leuC; 3-isopropylmalate/(R)-2-methylmalate dehydratase small subunit: leuD.
3. (2R,3S)-3-Isopropylmalate <=> 4-Methyl-2-oxopentanoate. (2R,3S)-3-Isopropylmalate + NAD+ <=> (2S)-2-Isopropyl-3-oxosuccinate + NADH + H+ (R04426, EC 1.1.1.85). Catalysed by 3-isopropylmalate dehydrogenase: leuB (Q5761_09110). Then: 4-Methyl-2-oxopentanoate + CO2 <=> (2S)-2-Isopropyl-3-oxosuccinate (R01652). Non-enzymatic.

Reaction sequence 23:
1. Octanoyl-[acp] <=> [Lipoyl-carrier protein E2]-N6-octanoyl-L-lysine. Octanoyl-[acp] + Lipoyl-carrier protein E2 <=> [Lipoyl-carrier protein E2]-N6-octanoyl-L-lysine + Acyl-carrier protein (R12427, EC 2.3.1.181). Catalysed by lipoyl(octanoyl) transferase: lipB (Q5761_08415).
2. [Lipoyl-carrier protein E2]-N6-octanoyl-L-lysine <=> Enzyme N6-(dihydrolipoyl)lysine. [Lipoyl-carrier protein E2]-N6-octanoyl-L-lysine + [Fe-S] cluster scaffold protein carrying a [4Fe-4S]2+ cluster + 2 S-Adenosyl-L-methionine + 2 Reduced [2Fe-2S] ferredoxin + 8 H+ <=> Enzyme N6-(dihydrolipoyl)lysine + [Fe-S] cluster scaffold protein + 2 Hydrogen sulfide + 4 Fe2+ + 2 L-Methionine + 2 5'-Deoxyadenosine + 2 Oxidized [2Fe-2S] ferredoxin (R12423, EC 2.8.1.8). Catalysed by lipoyl synthase: lipA (Q5761_08420).
3. From the substrate of step 1: Octanoyl-[acp] <=> [Glycine cleavage system H]-N6-octanoyl-L-lysine. Octanoyl-[acp] + Glycine cleavage system H <=> [Glycine cleavage system H]-N6-octanoyl-L-lysine + Acyl-carrier protein (R12428, EC 2.3.1.181). Catalysed by lipoyl(octanoyl) transferase: lipB.
4. [Glycine cleavage system H]-N6-octanoyl-L-lysine <=> Dihydrolipoylprotein. [Glycine cleavage system H]-N6-octanoyl-L-lysine + [Fe-S] cluster scaffold protein carrying a [4Fe-4S]2+ cluster + 2 S-Adenosyl-L-methionine + 2 Reduced [2Fe-2S] ferredoxin + 8 H+ <=> Dihydrolipoylprotein + [Fe-S] cluster scaffold protein + 2 Hydrogen sulfide + 4 Fe2+ + 2 L-Methionine + 2 5'-Deoxyadenosine + 2 Oxidized [2Fe-2S] ferredoxin (R12424, EC 2.8.1.8). Catalysed by lipoyl synthase: lipA.

Reaction sequence 24:
1. 5-(2-Hydroxyethyl)-4-methylthiazole <=> 4-Methyl-5-(2-phosphooxyethyl)thiazole. ATP + 5-(2-Hydroxyethyl)-4-methylthiazole <=> ADP + 4-Methyl-5-(2-phosphooxyethyl)thiazole (R04448, EC 2.7.1.50). Catalysed by hydroxyethylthiazole kinase: thiM (Q5761_10090).
2. New starting compound: 4-Amino-5-hydroxymethyl-2-methylpyrimidine <=> 4-Amino-2-methyl-5-(phosphooxymethyl)pyrimidine. ATP + 4-Amino-5-hydroxymethyl-2-methylpyrimidine <=> ADP + 4-Amino-2-methyl-5-(phosphooxymethyl)pyrimidine (R03471, EC 2.7.1.49). Catalysed by hydroxymethylpyrimidine/phosphomethylpyrimidine kinase: thiD (Q5761_10080).
3. 4-Amino-2-methyl-5-(phosphooxymethyl)pyrimidine <=> 4-Amino-5-hydroxymethyl-2-methylpyrimidine diphosphate. ATP + 4-Amino-2-methyl-5-(phosphooxymethyl)pyrimidine <=> ADP + 4-Amino-5-hydroxymethyl-2-methylpyrimidine diphosphate (R04509, EC 2.7.4.7). Catalysed by hydroxymethylpyrimidine/phosphomethylpyrimidine kinase: thiD.
4. 4-Amino-5-hydroxymethyl-2-methylpyrimidine diphosphate + 4-Methyl-5-(2-phosphooxyethyl)thiazole <=> Thiamin monophosphate. 4-Amino-5-hydroxymethyl-2-methylpyrimidine diphosphate + 4-Methyl-5-(2-phosphooxyethyl)thiazole <=> Diphosphate + Thiamin monophosphate (R03223, EC 2.5.1.3). Catalysed by thiamine-phosphate pyrophosphorylase: thiE (Q5761_09540), thiE (Q5761_10095).

Reaction sequence 25:
1. Pyruvate + Thiamin diphosphate => 2-(alpha-Hydroxyethyl)thiamine diphosphate. Pyruvate + Thiamin diphosphate <=> 2-(alpha-Hydroxyethyl)thiamine diphosphate + CO2 (R00014, EC 1.2.4.1, 2.2.1.6). Catalysed by pyruvate dehydrogenase E1 component subunit alpha: pdhA (Q5761_08465); pyruvate dehydrogenase E1 component subunit beta: Q5761_08460; acetolactate synthase I/II/III large subunit: Q5761_00915, ilvB; acetolactate synthase I/III small subunit: ilvN.
2. 2-(alpha-Hydroxyethyl)thiamine diphosphate + Enzyme N6-(lipoyl)lysine <=> [Dihydrolipoyllysine-residue acetyltransferase] S-acetyldihydrolipoyllysine + Thiamin diphosphate (R03270, EC 1.2.4.1). Catalysed by pyruvate dehydrogenase E1 component subunit alpha: pdhA; pyruvate dehydrogenase E1 component subunit beta: Q5761_08460.
3. [Dihydrolipoyllysine-residue acetyltransferase] S-acetyldihydrolipoyllysine => Acetyl-CoA + Enzyme N6-(dihydrolipoyl)lysine. Acetyl-CoA + Enzyme N6-(dihydrolipoyl)lysine <=> CoA + [Dihydrolipoyllysine-residue acetyltransferase] S-acetyldihydrolipoyllysine (R02569, EC 2.3.1.12). Catalysed by pyruvate dehydrogenase E2 component (dihydrolipoyllysine-residue acetyltransferase): Q5761_08455, Q5761_09290.
* Alternative to steps 1-3: Pyruvate <=> Acetyl-CoA. Pyruvate + CoA + NAD+ <=> Acetyl-CoA + CO2 + NADH + H+ (R00209, EC 1.2.1.104). Catalysed by pyruvate dehydrogenase E1 component subunit alpha: pdhA; pyruvate dehydrogenase E1 component subunit beta: Q5761_08460; dihydrolipoyl dehydrogenase: lpdA, Q5761_09280; pyruvate dehydrogenase E2 component (dihydrolipoyllysine-residue acetyltransferase): Q5761_08455, Q5761_09290. Alternatively: 2 Reduced ferredoxin + Acetyl-CoA + CO2 + 2 H+ <=> 2 Oxidized ferredoxin + Pyruvate + CoA (R01196, EC 1.2.7.11). Catalysed by 2-oxoglutarate/2-oxoacid ferredoxin oxidoreductase subunit alpha: Q5761_06965, Q5761_07350, Q5761_07560; 2-oxoglutarate/2-oxoacid ferredoxin oxidoreductase subunit beta: Q5761_06970, Q5761_07345, Q5761_07565.
4. Enzyme N6-(dihydrolipoyl)lysine <=> Enzyme N6-(lipoyl)lysine. Reaction R07618 (lpdA, Q5761_09280), as in step 6 of reaction sequence 3.

Reaction sequence 26:
1. Carbamoyl phosphate + L-Ornithine <=> L-Citrulline. Carbamoyl phosphate + L-Ornithine <=> Orthophosphate + L-Citrulline (R01398, EC 2.1.3.3). Catalysed by ornithine carbamoyltransferase: argF (Q5761_02510).
2. L-Citrulline + L-Aspartate <=> N-(L-Arginino)succinate. ATP + L-Citrulline + L-Aspartate <=> AMP + Diphosphate + N-(L-Arginino)succinate (R01954, EC 6.3.4.5). Catalysed by argininosuccinate synthase: Q5761_02515.
3. N-(L-Arginino)succinate <=> L-Arginine + Fumarate. N-(L-Arginino)succinate <=> Fumarate + L-Arginine (R01086, EC 4.3.2.1). Catalysed by argininosuccinate lyase: argH (Q5761_02525).

Reaction sequence 27:
1. L-Serine <=> O-Acetyl-L-serine. L-Serine + Acetyl-CoA <=> O-Acetyl-L-serine + CoA (R00586, EC 2.3.1.30). Catalysed by serine O-acetyltransferase: cysE (Q5761_12065).
2. O-Acetyl-L-serine + Hydrogen sulfide <=> L-Cysteine. O-Acetyl-L-serine + Hydrogen sulfide <=> L-Cysteine + Acetate (R00897, EC 2.5.1.47). Catalysed by cysteine synthase: cysK (Q5761_04145).

Reaction sequence 28:
1. L-Proline <=> (S)-1-Pyrroline-5-carboxylate. L-Proline + Quinone <=> (S)-1-Pyrroline-5-carboxylate + Hydroquinone (R01253, EC 1.5.5.2). Catalysed by proline dehydrogenase: Q5761_02805.
2. (S)-1-Pyrroline-5-carboxylate <=> L-Glutamate 5-semialdehyde. L-Glutamate 5-semialdehyde <=> (S)-1-Pyrroline-5-carboxylate + H2O (R03314). Non-enzymatic.
3. L-Glutamate 5-semialdehyde <=> L-Glutamate. L-Glutamate 5-semialdehyde + NADP+ + H2O <=> L-Glutamate + NADPH + H+ (R13148, EC 1.2.1.88). Catalysed by 1-pyrroline-5-carboxylate dehydrogenase: pruA (Q5761_11700).

Reaction sequence 29:
1. UDP-glucose <=> UDP-glucuronate. UDP-glucose + H2O + 2 NAD+ <=> UDP-glucuronate + 2 NADH + 2 H+ (R00286, EC 1.1.1.22). Catalysed by UDPglucose 6-dehydrogenase: Q5761_03465.
2. UDP-glucuronate <=> UDP-D-galacturonate (R01385, EC 5.1.3.6). Catalysed by UDP-glucuronate 4-epimerase: Q5761_02320.

Reaction sequence 30:
1. UDP-N-acetyl-alpha-D-glucosamine <=> UDP-N-acetyl-D-mannosamine (R00420, EC 5.1.3.14). Catalysed by UDP-N-acetylglucosamine 2-epimerase (non-hydrolysing): wecB (Q5761_00635).
2. UDP-N-acetyl-D-mannosamine <=> UDP-N-acetyl-D-mannosaminouronate. UDP-N-acetyl-D-mannosamine + 2 NAD+ + H2O <=> UDP-N-acetyl-D-mannosaminouronate + 2 NADH + 2 H+ (R03317, EC 1.1.1.336). Catalysed by UDP-N-acetyl-D-mannosaminuronic acid dehydrogenase: Q5761_03055.

Reaction sequence 31 (genes listed for only part of it):
1. Acetyl-CoA <=> Pyruvate. Reaction R01196 (Q5761_06965, Q5761_07350, Q5761_07560, Q5761_06970, Q5761_07345, Q5761_07565), as in the alternative to steps 1-3 of reaction sequence 25.
2. Pyruvate <=> Phosphoenolpyruvate. ATP + Pyruvate + Orthophosphate <=> AMP + Phosphoenolpyruvate + Diphosphate (R00206, EC 2.7.9.1). Catalysed by pyruvate, orthophosphate dikinase: ppdK (Q5761_11165).
3. Phosphoenolpyruvate <=> Oxaloacetate. Orthophosphate + Oxaloacetate <=> H2O + Phosphoenolpyruvate + CO2 (R00345, EC 4.1.1.31). Catalysed by phosphoenolpyruvate carboxylase: Q5761_08920.
4. Oxaloacetate <=> (S)-Malate. Reaction R00342 (mdh), as in step 10 of reaction sequence 3.
5. (S)-Malate <=> Fumarate. Reaction R01082 (Q5761_08370), as in step 9 of reaction sequence 3.
6. Fumarate <=> Succinate. Reaction R02164 (sdhA, Q5761_00395, sdhC), as in step 8 of reaction sequence 3.
7. Succinate <=> Succinyl-CoA. Reaction R00405 (sucD, sucC), as in step 7 of reaction sequence 3.
8. Succinyl-CoA <=> 2-Oxoglutarate. Reaction R01197 (Q5761_06965, Q5761_07350, Q5761_07560, Q5761_06970, Q5761_07345, Q5761_07565), as in the alternative to steps 4-5 of reaction sequence 3.
9. 2-Oxoglutarate <=> Isocitrate. Reaction R00267 (Q5761_08505), as in step 3 of reaction sequence 3.
10. Isocitrate <=> cis-Aconitate. Reaction R01900 (Q5761_08510), as in step 2 of reaction sequence 3.
11. cis-Aconitate <=> Citrate. Reaction R01325 (Q5761_08510), as in step 2 of reaction sequence 3.
12. Citrate <=> (3S)-Citryl-CoA. Reaction R01322.
13. (3S)-Citryl-CoA <=> Oxaloacetate + Acetyl-CoA. Reaction R00354.

Reaction sequence 32 (genes listed for only part of it):
1. 5-Phospho-alpha-D-ribose 1-diphosphate + L-Glutamine <=> 5-Phosphoribosylamine. 5-Phosphoribosylamine + Diphosphate + L-Glutamate <=> L-Glutamine + 5-Phospho-alpha-D-ribose 1-diphosphate + H2O (R01072, EC 2.4.2.14). Catalysed by amidophosphoribosyltransferase: purF (Q5761_07290).
2. 5-Phosphoribosylamine <=> 5'-Phosphoribosylglycinamide. ATP + 5-Phosphoribosylamine + Glycine <=> ADP + Orthophosphate + 5'-Phosphoribosylglycinamide (R04144, EC 6.3.4.13). Catalysed by phosphoribosylamine---glycine ligase: purD (Q5761_07270).
3. 5'-Phosphoribosylglycinamide <=> 5'-Phosphoribosyl-N-formylglycinamide. 10-Formyltetrahydrofolate + 5'-Phosphoribosylglycinamide <=> Tetrahydrofolate + 5'-Phosphoribosyl-N-formylglycinamide (R04325, EC 2.1.2.2). Catalysed by phosphoribosylglycinamide formyltransferase 1: purN (Q5761_07280).
4. 5'-Phosphoribosyl-N-formylglycinamide <=> 2-(Formamido)-N1-(5'-phosphoribosyl)acetamidine. ATP + 5'-Phosphoribosyl-N-formylglycinamide + L-Glutamine + H2O <=> ADP + Orthophosphate + 2-(Formamido)-N1-(5'-phosphoribosyl)acetamidine + L-Glutamate (R04463, EC 6.3.5.3). Catalysed by phosphoribosylformylglycinamidine synthase subunit PurQ / glutaminase: purQ (Q5761_07300); phosphoribosylformylglycinamidine synthase subunit PurL: Q5761_07295.
5. 2-(Formamido)-N1-(5'-phosphoribosyl)acetamidine <=> Aminoimidazole ribotide. ATP + 2-(Formamido)-N1-(5'-phosphoribosyl)acetamidine <=> ADP + Orthophosphate + Aminoimidazole ribotide (R04208, EC 6.3.3.1). Catalysed by phosphoribosylformylglycinamidine cyclo-ligase: purM (Q5761_07285).
6. Aminoimidazole ribotide <=> 5-Carboxyamino-1-(5-phospho-D-ribosyl)imidazole. Reaction R07404.
7. 5-Carboxyamino-1-(5-phospho-D-ribosyl)imidazole <=> 1-(5-Phospho-D-ribosyl)-5-amino-4-imidazolecarboxylate (R07405, EC 5.4.99.18). Catalysed by 5-(carboxyamino)imidazole ribonucleotide mutase: purE (Q5761_07320).
8. 1-(5-Phospho-D-ribosyl)-5-amino-4-imidazolecarboxylate <=> 1-(5'-Phosphoribosyl)-5-amino-4-(N-succinocarboxamide)-imidazole. ATP + 1-(5-Phospho-D-ribosyl)-5-amino-4-imidazolecarboxylate + L-Aspartate <=> ADP + Orthophosphate + 1-(5'-Phosphoribosyl)-5-amino-4-(N-succinocarboxamide)-imidazole (R04591, EC 6.3.2.6). Catalysed by phosphoribosylaminoimidazole-succinocarboxamide synthase: Q5761_07310.
9. 1-(5'-Phosphoribosyl)-5-amino-4-(N-succinocarboxamide)-imidazole <=> 1-(5'-Phosphoribosyl)-5-amino-4-imidazolecarboxamide. 1-(5'-Phosphoribosyl)-5-amino-4-(N-succinocarboxamide)-imidazole <=> Fumarate + 1-(5'-Phosphoribosyl)-5-amino-4-imidazolecarboxamide (R04559, EC 4.3.2.2). Catalysed by adenylosuccinate lyase: purB.
10. 1-(5'-Phosphoribosyl)-5-amino-4-imidazolecarboxamide <=> 1-(5'-Phosphoribosyl)-5-formamido-4-imidazolecarboxamide. 10-Formyltetrahydrofolate + 1-(5'-Phosphoribosyl)-5-amino-4-imidazolecarboxamide <=> Tetrahydrofolate + 1-(5'-Phosphoribosyl)-5-formamido-4-imidazolecarboxamide (R04560, EC 2.1.2.3). Catalysed by phosphoribosylaminoimidazolecarboxamide formyltransferase / IMP cyclohydrolase: Q5761_07275.
11. 1-(5'-Phosphoribosyl)-5-formamido-4-imidazolecarboxamide <=> IMP. IMP + H2O <=> 1-(5'-Phosphoribosyl)-5-formamido-4-imidazolecarboxamide (R01127, EC 3.5.4.10). Catalysed by phosphoribosylaminoimidazolecarboxamide formyltransferase / IMP cyclohydrolase: Q5761_07275.

Reaction sequence 33 (genes listed for only part of it):
1. CO2 + D-Ribulose 1,5-bisphosphate <=> 3-Phospho-D-glycerate. Reaction R00024.
2. 3-Phospho-D-glycerate <=> 3-Phospho-D-glyceroyl phosphate. Reaction R01512 (Q5761_11645), as in step 7 of reaction sequence 5.
3. 3-Phospho-D-glyceroyl phosphate <=> D-Glyceraldehyde 3-phosphate. Reaction R01061 (gap), as in step 6 of reaction sequence 5.
4. D-Glyceraldehyde 3-phosphate <=> Glycerone phosphate. Reaction R01015 (tpiA), as in step 5 of reaction sequence 5.
5. D-Glyceraldehyde 3-phosphate + Glycerone phosphate <=> D-Fructose 1,6-bisphosphate. Reaction R01068 (fbp, Q5761_02145), as in step 4 of reaction sequence 5.
6. D-Fructose 1,6-bisphosphate <=> D-Fructose 6-phosphate. Reaction R00762 (fbp, glpX), as in step 8 of reaction sequence 9.
7. D-Fructose 6-phosphate + D-Glyceraldehyde 3-phosphate <=> D-Erythrose 4-phosphate + D-Xylulose 5-phosphate (R01067, EC 2.2.1.1). Catalysed by transketolase: Q5761_10020, Q5761_10025.
8. D-Erythrose 4-phosphate + Glycerone phosphate <=> Sedoheptulose 1,7-bisphosphate. Sedoheptulose 1,7-bisphosphate <=> Glycerone phosphate + D-Erythrose 4-phosphate (R01829, EC 4.1.2.13). Catalysed by fructose-bisphosphate aldolase, class II: Q5761_02145.
9. From the product of step 7: D-Erythrose 4-phosphate + D-Fructose 6-phosphate <=> Sedoheptulose 7-phosphate + D-Glyceraldehyde 3-phosphate. Sedoheptulose 7-phosphate + D-Glyceraldehyde 3-phosphate <=> D-Erythrose 4-phosphate + D-Fructose 6-phosphate (R08575, EC 2.2.1.2). Catalysed by transaldolase: fsa (Q5761_00585).
10. From the product of step 8: Sedoheptulose 1,7-bisphosphate <=> Sedoheptulose 7-phosphate. Reaction R01845.
11. Sedoheptulose 7-phosphate + D-Glyceraldehyde 3-phosphate <=> D-Ribose 5-phosphate + D-Xylulose 5-phosphate (R01641, EC 2.2.1.1). Catalysed by transketolase: Q5761_10020, Q5761_10025.
12. D-Ribose 5-phosphate <=> D-Ribulose 5-phosphate. Reaction R01056.
13. From the product of step 11: D-Xylulose 5-phosphate <=> D-Ribulose 5-phosphate. D-Ribulose 5-phosphate <=> D-Xylulose 5-phosphate (R01529, EC 5.1.3.1). Catalysed by ribulose-phosphate 3-epimerase: rpe (Q5761_04555).
14. D-Ribulose 5-phosphate <=> D-Ribulose 1,5-bisphosphate. Reaction R01523.

Reaction sequence 34 (genes listed for only part of it):
1. L-Aspartate <=> 4-Phospho-L-aspartate. Reaction R00480 (Q5761_01740, dapG), as in step 1 of reaction sequence 7.
2. 4-Phospho-L-aspartate <=> L-Aspartate 4-semialdehyde. Reaction R02291 (Q5761_05085), as in step 2 of reaction sequence 7.
3. L-Aspartate 4-semialdehyde <=> (2S,4S)-4-Hydroxy-2,3,4,5-tetrahydrodipicolinate. Reaction R10147 (dapA, Q5761_05755, hpaI), as in step 3 of reaction sequence 7.
4. (2S,4S)-4-Hydroxy-2,3,4,5-tetrahydrodipicolinate <=> 2,3,4,5-Tetrahydrodipicolinate. Reaction R04198 (dapB), as in step 4 of reaction sequence 7. Alternatively: Reaction R04199 (dapB), as in step 4 of reaction sequence 7.
5. 2,3,4,5-Tetrahydrodipicolinate <=> N-Succinyl-2-L-amino-6-oxoheptanedioate. Reaction R04365.

The pathway described above: Metabolic pathways - Thermaerobacter composti
KEGG pathway tcp01100
